One subsystem of Alcanivorax-pacificus (paromita98/RECONSTRUCTION-OF-GENOME-SCALE-METABOLIC-MODEL), a genome-scale metabolic model of Isoalcanivorax pacificus: 4 reactions and 3 genes.

1. ATP phosphohydrolase (protein-secreting), EC 7.1.2.2, 3.6.3.14
   H2O + ATP => Phosphate + H+ + ADP  (cytosol)
   Genes: NZ_CP004387_1_4090382_4088841 or NZ_CP004387_1_3966309_3965548
   KEGG R00086; MetaNetX MNXR96131

2. UDP-N-acetyl-D-glucosamine 2-epimerase, EC 5.1.3.14
   H2O + UDP-N-acetylglucosamine => UDP + N-Acetyl-D-mannosamine  (cytosol)
   Genes: NZ_CP004387_1_2355329_2354223
   KEGG R00414; MetaNetX MNXR105025

3. UDP-N-acetyl-D-glucosamine 2-epimerase, EC 5.1.3.14
   UDP-N-acetylglucosamine <=> UDP-N-acetyl-D-mannosamine  (cytosol)
   Genes: NZ_CP004387_1_2355329_2354223
   MetaNetX MNXR105024

4. N-acetyl-D-mannosamine N-acetylmannosaminohydrolase, EC 5.1.3.14
   H2O + UDP-N-acetyl-D-mannosamine => UDP + N-Acetyl-D-mannosamine  (cytosol)
   Genes: NZ_CP004387_1_2355329_2354223
   MetaNetX MNXR107680

Subsystem: poly(ribitol phosphate) wall teichoic acid biosynthesis II (S. aureus)